SRR9206348.asm1 (Gibbons-Lab/2021_microbiome_course_data): Carbohydrate Metabolism
Organism: an organism or community that the file does not name
3 reactions and 2 genes.
The model file names no subsystems; reactions are grouped by the subsystem or pathway that their identifiers have in BiGG, VMH, KEGG or MetaCyc, so a group may be only a fragment of its pathway.

1. Acetate CoA ligase AMP-forming
   Acetate + ATP -> Acetyl adenylate + Diphosphate  (cytosol)
   Genes: k141_43_140

2. Acetyl adenylate CoA ligase AMP-forming
   Acetyl adenylate + CoA <-> Acetyl-CoA + AMP  (cytosol)
   Genes: k141_43_140

3. Aldose 1-epimerase, EC 5.1.3.3
   Alpha D-glucose <-> D-Glucose  (cytosol)
   Genes: k141_50_22